2013777.0 (lanl/friendlyNets): Nicotinate and nicotinamide metabolism
Organism: Firmicutes bacterium HGW-Firmicutes-16
11 reactions and 11 genes.
The model file names no subsystems; reactions are grouped by the subsystem or pathway that their identifiers have in BiGG, VMH, KEGG or MetaCyc, so a group may be only a fragment of its pathway.

reaction | equation | compartment | EC | gene rule | PMID
rxn01669_c0: Nicotinamide-D-ribonucleotide amidohydrolase | Nicotinamide ribonucleotide + H2O <=> Nicotinate ribonucleotide + NH3 | cytosol | 3.5.1.42 | PKM73319.1 | -
rxn02155_c0: ATP:nicotinamide-nucleotide adenylyltransferase | ATP + Nicotinate ribonucleotide <=> Deamido-NAD + PPi | cytosol | 2.7.7.1, 2.7.7.18 | PKM71962.1 | -
rxn00138_c0: deamido-NAD+:ammonia ligase (AMP-forming) | ATP + NH3 + Deamido-NAD => NAD + PPi + AMP + 2 H+ | cytosol | 6.3.1.5, 6.3.5.1 | PKM74366.1 | -
rxn01646_c0: N-Ribosylnicotinamide:orthophosphate ribosyltransferase | N-Ribosylnicotinamide + Phosphate <=> Nicotinamide + H+ + Ribose 1-phosphate | cytosol | 2.4.2.1 | PKM74335.1 or PKM73608.1 or PKM73725.1 | -
rxn01647_c0: Nicotinate D-ribonucleoside:orthophosphate ribosyltransferase | Nicotinate D-ribonucleoside + Phosphate <=> Niacin + H+ + Ribose 1-phosphate | cytosol | 2.4.2.1 | PKM74335.1 or PKM73608.1 or PKM73725.1 | -
rxn01265_c0: Nicotinate D-ribonucleotide:diphosphate phosphoribosyltransferase | PRPP + Niacin => PPi + Nicotinate ribonucleotide | cytosol | 2.4.2.11 | - | -
rxn00105_c0: ATP:nicotinamide-nucleotide adenylyltransferase | ATP + Nicotinamide ribonucleotide => NAD + PPi | cytosol | 2.7.7.1, 2.7.7.18 | PKM71962.1 | -
rxn00077_c0: ATP:NAD+ 2'-phosphotransferase | ATP + NAD => NADP + ADP + H+ | cytosol | 2.7.1.23 | PKM74080.1 | -
rxn00338_c0: L-aspartate:oxygen oxidoreductase | O2 + L-Aspartate => H2O2 + H+ + Iminoaspartate | cytosol | 1.4.3.16 | PKM72308.1 | -
rxn02988_c0: glycerone phosphate:iminosuccinate alkyltransferase (cyclizing) | Glycerone-phosphate + Iminoaspartate => Quinolinate + 2 H2O + Phosphate | cytosol | 2.5.1.72 | PKM71647.1 or PKM71924.1 | -
rxn02402_c0: Nicotinate-nucleotide:pyrophosphate phosphoribosyltransferase (carboxylating) | H+ + PRPP + Quinolinate => CO2 + PPi + Nicotinate ribonucleotide | cytosol | 2.4.2.19 | PKM72309.1 | -

Genes: PKM71647.1, PKM71924.1, PKM73319.1, PKM72309.1, PKM71962.1, PKM74335.1, PKM73608.1, PKM73725.1, PKM74080.1, PKM72308.1, PKM74366.1